SRR9206104.asm1 (Gibbons-Lab/2021_microbiome_course_data): Threonine and Lysine Metabolism
Organism: an organism or community that the file does not name
16 reactions and 21 genes.
The model file names no subsystems; reactions are grouped by the subsystem or pathway that their identifiers have in BiGG, VMH, KEGG or MetaCyc, so a group may be only a fragment of its pathway.

1. Aminopropanol dehydrogenase reversible (APPLDHr), EC 1.1.1.75, 2.3.1.37
   Aminoacetone + H+ + NADH <-> 1-Aminopropan-2-ol + NAD+  (cytosol)
   Rhea 16517, 16518; KEGG R03759; MetaNetX MNXR95894

2. Aspartate kinase (ASPK), EC 2.7.2.4
   L-Aspartate + ATP <-> 4-Phospho-L-aspartate + ADP  (cytosol)
   Genes: k141_603_126 or k141_603_94 or k141_850_330
   Rhea 23776, 23777; KEGG R00480; MetaNetX MNXR96085

3. Aspartate-semialdehyde dehydrogenase (ASAD), EC 1.2.1.11
   L-Aspartate 4-semialdehyde + NADP+ + Phosphate <-> 4-Phospho-L-aspartate + H+ + NADPH  (cytosol)
   Genes: k141_852_405
   Rhea 24284, 24285; KEGG R02291; MetaNetX MNXR96039

4. L-allo-threonine dehydrogenase (ATHRDHr), EC 1.1.1.381
   L-Allo-threonine + NADP+ <-> L-2-Amino-3-oxobutanoate + H+ + NADPH  (cytosol)
   Genes: k141_747_52
   Rhea 30055, 30056; KEGG R10851; MetaNetX MNXR96121

5. Homoserine dehydrogenase (NADPH) (HSDy), EC 1.1.1.3
   L-Homoserine + NADP+ <-> L-Aspartate 4-semialdehyde + H+ + NADPH  (cytosol)
   Genes: k141_603_126
   Rhea 15761, 15762; KEGG R01775; MetaNetX MNXR100734

6. Dihydrodipicolinate synthase (DHDPS)
   L-Aspartate 4-semialdehyde + Pyruvate -> 2,3-Dihydrodipicolinate + 2 H2O + H+  (cytosol)
   Genes: k141_1085_562
   Rhea 14845, 14846; MetaNetX MNXR125801

7. Dihydrodipicolinate reductase (NADPH) (DHDPRy), EC 1.3.1.26
   2,3-Dihydrodipicolinate + H+ + NADPH -> NADP+ + 2,3,4,5-Tetrahydrodipicolinate  (cytosol)
   Genes: k141_852_175
   MetaNetX MNXR134418

8. Tetrahydrodipicolinate succinylase (THDPS), EC 2.3.1.117
   H2O + Succinyl-CoA + 2,3,4,5-Tetrahydrodipicolinate -> CoA + N-Succinyl-2-L-amino-6-oxoheptanedioate  (cytosol)
   Genes: k141_172_110 or k141_579_138
   Rhea 17325, 17326; KEGG R04365; MetaNetX MNXR104806

9. Succinyldiaminopimelate transaminase (SDPTA), EC 2.6.1.17
   2-Oxoglutarate + N-Succinyl-LL-2,6-diaminoheptanedioate <-> L-Glutamate + N-Succinyl-2-L-amino-6-oxoheptanedioate  (cytosol)
   Genes: k141_1085_202 or k141_268_15 or k141_603_113 or k141_603_52 or k141_850_154
   Rhea 11960, 11961; KEGG R04475; MetaNetX MNXR104301

10. Succinyl-diaminopimelate desuccinylase (SDPDS), EC 3.5.1.18
   H2O + N-Succinyl-LL-2,6-diaminoheptanedioate -> LL-2,6-Diaminoheptanedioate + Succinate  (cytosol)
   Genes: k141_1084_302
   Rhea 22608, 22609; KEGG R02734; MetaNetX MNXR104300

11. Diaminopimelate epimerase (DAPE), EC 5.1.1.7
   LL-2,6-Diaminoheptanedioate <-> Meso-2,6-Diaminoheptanedioate  (cytosol)
   Genes: k141_692_230
   Rhea 15393, 15394; KEGG R02735; MetaNetX MNXR97143

12. Diaminopimelate decarboxylase (DAPDC), EC 4.1.1.20
   Meso-2,6-Diaminoheptanedioate + H+ -> CO2 + L-Lysine  (cytosol)
   Genes: k141_850_331
   Rhea 15101, 15102; KEGG R00451; MetaNetX MNXR97141

13. Lysine decarboxylase (LYSDC), EC 4.1.1.18
   H+ + L-Lysine -> 1,5-Diaminopentane + CO2  (cytosol)
   Genes: k141_423_17
   Rhea 22352, 22353; KEGG R00462; MetaNetX MNXR101256

14. L-allo-Threonine Aldolase (THRA2)
   L-Allo-threonine -> Acetaldehyde + Glycine  (cytosol)
   Genes: k141_1085_370 or k141_398_36

15. Threonine synthase (THRS), EC 4.2.3.1
   H2O + O-Phospho-L-homoserine -> Phosphate + L-Threonine  (cytosol)
   Genes: k141_603_128
   Rhea 10840, 10841; KEGG R01466; MetaNetX MNXR104846

16. Threonine aldolase (THRA), EC 4.1.2.48, 4.1.2.5
   L-Threonine -> Acetaldehyde + Glycine  (cytosol)
   Genes: k141_1085_370 or k141_398_36
   Rhea 19625, 19626; KEGG R00751; MetaNetX MNXR104833

Genes: k141_852_405, k141_603_126, k141_603_94, k141_850_330, k141_747_52, k141_850_331, k141_692_230, k141_852_175, k141_1085_562, k141_423_17, k141_1084_302, k141_1085_202, k141_268_15, k141_603_113, k141_603_52, k141_850_154, k141_172_110, k141_579_138, k141_1085_370, k141_398_36, k141_603_128